SRR9222279.asm1 (Gibbons-Lab/2021_microbiome_course_data): genome-scale metabolic model of an organism or community that the file does not name
File SRR9222279.asm1.xml.gz in the GitHub repository Gibbons-Lab/2021_microbiome_course_data.
Description: This model was built with CarveMe version 1.5.1

The model has 2228 reactions, 1359 metabolites and 582 genes. Metabolites by compartment: cytosol 903, extracellular space 241, periplasm 215.
The model file names no subsystems; reactions are grouped by the subsystem or pathway that their identifiers have in BiGG, VMH, KEGG or MetaCyc, so a group may be only a fragment of its pathway.

Subsystems (reactions, genes):
- Exchange and demand reactions: 241, 0
- Transport: 181, 129
- Transport, Inner Membrane: 179, 97
- Nucleotide Salvage Pathway: 106, 48
- Glycerophospholipid metabolism: 95, 14
- Cofactor and Prosthetic Group Biosynthesis: 90, 64
- Alternate Carbon Metabolism: 88, 63
- PHAs Metabolism: 73, 2
- Amino Acid Metabolism: 64, 33
- Transport, Outer Membrane Porin: 63, 1
- Fatty Acid Metabolism: 47, 3
- Transport, extracellular: 45, 36
- Reactions with no subsystem: 43, 32
- Cell Envelope Biosynthesis: 39, 24
- Arginine and proline metabolism: 39, 20
- Nucleotide Metabolism: 39, 16
- Membrane Lipid Metabolism: 32, 9
- Inorganic Ion Transport and Metabolism: 32, 33
- Glycolysis / Gluconeogenesis: 29, 46
- Purine and Pyrimidine Biosynthesis: 29, 31
- Methionine Metabolism: 29, 19
- Tyrosine, Tryptophan, and Phenylalanine Metabolism: 25, 26
- Cofactor and Prosthetic Group Metabolism: 24, 26
- Transport, Outer Membrane: 23, 0
- Valine, leucine, and isoleucine metabolism: 20, 16
- Amino acids and related molecules: 20, 15
- Oxidative Phosphorylation: 18, 18
- Cysteine Metabolism: 16, 16
- Starch and sucrose metabolism: 16, 12
- Butanoate metabolism: 16, 14
- Threonine and Lysine Metabolism: 16, 18
- Murein Recycling: 15, 13
- Folate Metabolism: 15, 16
- Histidine metabolism: 14, 13
- Nucleotides and nucleic acids: 13, 5
- Glycine and Serine Metabolism: 13, 12
- Pyruvate metabolism: 13, 14
- Purine metabolism: 12, 7
- ATP-driven transport: 12, 17
- Pentose phosphate pathway: 12, 11
- Murein Biosynthesis: 12, 8
- Carbohydrate Metabolism: 11, 8
- Valine, leucine and isoleucine degradation: 10, 11
- Citric Acid Cycle: 10, 13
- Carbohydrates and related molecules: 9, 6
- Pyrimidine metabolism: 8, 6
- Glutamate metabolism: 8, 14
- Metabolite Repair: 8, 1
- Energy Production and Conversion: 7, 7
- Fructose and mannose metabolism: 7, 6
- Lysine biosynthesis: 7, 6
- Nitrogen metabolism: 7, 7
- Sterol Biosynthesis: 7, 4
- Mannan Metabolism: 7, 1
- Lipid Metabolism: 6, 5
- Methylglyoxal Metabolism: 6, 8
- Glycine, serine and threonine metabolism: 6, 7
- Redox Metabolism: 6, 4
- Iron uptake and metabolism: 6, 1
- Cell Wall/Membrane/Envelope Metabolism: 6, 6
- Folate biosynthesis: 6, 5
- Transport of unknown mechanism: 5, 0
- Nucleotides: 5, 3
- Alanine and Aspartate Metabolism: 5, 8
- Fatty acid activation: 5, 1
- Anaplerotic Reactions: 5, 4
- NAD Metabolism: 5, 4
- Vitamins and Cofactor Biosynthesis: 4, 1
- Phenylalanine, tyrosine and tryptophan biosynthesis: 4, 5
- PEP-dependent transporter: 4, 9
- Galactose metabolism: 4, 3
- Glyoxylate and dicarboxylate metabolism: 4, 3
- Fatty acid synthesis: 4, 6
- Central Metabolism: 3, 2
- Transport, ABC system: 3, 6
- Amino acid metabolism: Valine, Leucine and Isoleucine biosynthesis: 3, 5
- Fatty Acid Degradation: 3, 1
- Purine metabolism (De novo): 3, 4
- Glycerolipid metabolism: 3, 4
- Aromatic Compound degradation: 3, 0
- Alternate Carbon and Nitrogen source, Amines and Polyamines Metabolism: 3, 1
- Cell Envelope Biosynthesis, Cellulose Metabolism: 3, 1
- One carbon pool by folate: 3, 2
- Polyprenyl Metabolism: 3, 1
- Inositol phosphate metabolism: 3, 2
- Secondary transporters: 3, 2
- Pantothenate and CoA biosynthesis: 2, 0
- Lysine metabolism: 2, 3
- Selenoamino acid metabolism: 2, 2
- Coenzymes and prosthetic groups: 2, 2
- Membrane bioenergetics: 2, 2
- Pyrimidine catabolism: 2, 1
- Phosphate and sulfur: 2, 0
- Cholesterol metabolism: 2, 3
- Glyoxylate Metabolism: 2, 3
- Glutathione metabolism: 2, 2
- Transport, solvent extrusion: 2, 2
- Biomass and maintenance functions: 2, 2
- TCA cycle: 2, 5
- Gluconeogenesis: 2, 3
- Thiamine metabolism: 2, 1
- Aminosugar metabolism: 2, 3
- Urea cycle and metabolism of amino groups: 1, 1
- Aminosugars metabolism: 1, 1
- Riboflavin metabolism: 1, 3
- Propanoate metabolism: 1, 0
- Alternate Carbon, Butanediol Metabolism: 1, 4
- Pyruvate Met: 1, 1
- Vitamins & Cofactor Biosynthesis: 1, 1
- Amino acid metabolism: Cysteine and Methionine metabolism: 1, 1
- IMP Biosynthesis: 1, 2
- Ubiquinone Biosynthesis: 1, 0
- Sulfur metabolism: 1, 2
- Pentose and glucuronate interconversions: 1, 1
- Other Amino Acid Metabolism: 1, 1
- Other function: 1, 1
- Alternate Carbon and Nitrogen source, D Amino acids Metabolism: 1, 0
- Pyrimidine Biosynthesis: 1, 0
- Pyrimidine metabolism (De novo): 1, 0
- Methionine Salvage: 1, 0
- Vitamin B12 and protoheme metabolism: 1, 0
- Photorespiration/Glyoxylate Degredation: 1, 1
- Phenylacetyl-CoA pathway: 1, 1
- Sulfite metabolism: 1, 0
- Citrate cycle (TCA cycle): 1, 1
- Stickland Reaction: 1, 1
- Lipids: 1, 5
- Fatty acid elongation: 1, 5
- L-alpha-aminoadipic acid (L-AAA) biosynthesis: 1, 0
- Membrane Metabolism: 1, 1
- Terpenoid backbone biosynthesis: 1, 0
- Cofactor biosynthesis: Folate biosynthesis: 1, 2
- Nicotinate and nicotinamide metabolism: 1, 1
- Other: 1, 0
- ORN transport: 1, 1
- Vitamin B6 metabolism: 1, 0
- Aromatic Compounds Degradation, Phenylacetyl CoA Catabolom: 1, 0
- Pyruvate metabolism/TCA Reactions: 1, 1
- CoA Biosynthesis: 1, 1
- Translation: 1, 2
- Raffinose Metabolism: 1, 2
- Alternate Carbon source: 1, 1
- ROS Detoxification: 1, 1
- Oxidoreduction of electron transfer metabolites: 1, 2
- Tryptophan metabolism: 1, 2
- Amino sugar and nucleotide sugar metabolism: 1, 1
- Peptidoglycan Metabolism: 1, 0
- UREA CYCLE: 1, 7
- Channel-type facilitator: 1, 2

Biomass reaction Biomass reaction: 0.000223 10-Formyltetrahydrofolate + 0.513689 L-Alanine + 0.000223 S-Adenosyl-L-methionine + 0.295792 L-Arginine + 0.241055 L-Asparagine + 0.241055 L-Aspartate + 54.1248 ATP + 0.005205 Calcium + 0.005205 Chloride + 0.000576 Coenzyme A + 0.0001 Co2+ + 0.133508 CTP + 0.000709 Copper + 0.09158 L-Cysteine + 0.026166 DATP + 0.027017 DCTP + 0.027017 DGTP + 0.026166 DTTP + 0.000223 Flavin adenine dinucleotide oxidized + 0.006715 Fe2+ + 0.007808 Iron (Fe3+) + 0.26316 L-Glutamine + 0.26316 L-Glutamate + 0.612638 Glycine + 0.215096 GTP + 48.6015 H2O + 0.094738 L-Histidine + 0.290529 L-Isoleucine + 0.195193 Potassium + 0.450531 L-Leucine + 0.343161 L-Lysine + 0.153686 L-Methionine + 0.008675 Magnesium + 0.000223 5,10-Methylenetetrahydrofolate + 0.000691 Manganese + 0.0001 Menaquinol 8 + 0.001831 Nicotinamide adenine dinucleotide + 0.000447 Nicotinamide adenine dinucleotide phosphate + 0.185265 L-Phenylalanine + 0.221055 L-Proline + 0.000223 Pyridoxal 5'-phosphate + 0.000223 Riboflavin C17H20N4O6 + 0.215792 L-Serine + 0.004338 Sulfate + 0.000223 5,6,7,8-Tetrahydrofolate + 0.000223 Thiamine diphosphate + 0.253687 L-Threonine + 0.056843 L-Tryptophan + 0.137896 L-Tyrosine + 0.1 Undecaprenyl-diphospho-N-acetylmuramoyl-(N-acetylglucosamine)-L-ala-D-glu-meso-2,6-diaminopimeloyl-D-ala-D-ala + 0.144104 UTP + 0.423162 L-Valine + 0.000341 Zinc => 53.95 ADP + 53.95 H+ + 53.9457 Phosphate + 0.773903 Diphosphate